Triacylglycerol Degradation TG(16:0/18:3(6Z,9Z,12Z)/18:1(9Z)) (SMP0012530, PW013393)

Organism: Arabidopsis thaliana
Category: Metabolite Pathway / Metabolic

Description
In higher plants, the primary seed storage reserve is triacylglycerol rather than carbohydrates. Thus, triacylglycerol degradation is an important pathway from which plants obtain energy for growth. First, triacylglycerol lipase, an enzyme localized to the oil body (storage vacuole) membrane, catalyzes the conversion of a triglyceride into a 1,2-diglyceride. Second, the predicted enzyme diglyceride lipase (coloured orange in the image) is theorized to catalyze the conversion of a 1,2-diglyceride iinto a 2-acylglycerol. Third, a 2-acylglycerol is spontaneously converted into a 1-monoglyceride. Fourth, acylhydrolase catalyzes the conversion of a 1-monoglyceride into glycerol. Fifth, glycerol kinase catalyzes the conversion of glycerol into glycerol 3-phosphate. Sixth, glycerol-3-phosphate dehydrogenase (coloured dark green in the image), localized to the mitochondrial inner membrane, catalyzes the conversion of glycerol 3-phosphate into glycerone phosphate.

Steps
1. Water + TG(16:0/18:3(6Z,9Z,12Z)/18:1(9Z)) => Oleic acid + Hydrogen Ion + DG(16:0/18:3(6Z,9Z,12Z)/0:0); enzyme: triacylglycerol lipase (SDP1); EC 3.1.1.3
2. Water + DG(16:0/18:3(6Z,9Z,12Z)/0:0) => MG(0:0/18:3(6Z,9Z,12Z)/0:0) + Palmitic acid + Hydrogen Ion; enzyme: diglyceride lipase (?); EC 3.1.1.34/3.1.1.79
3. MG(0:0/18:3(6Z,9Z,12Z)/0:0) => MG(18:3(6Z,9Z,12Z)/0:0/0:0); spontaneous
4. Water + MG(18:3(6Z,9Z,12Z)/0:0/0:0) => Glycerol + Gamma-Linolenic acid + Hydrogen Ion; enzyme: acylhydrolase (DSEL); EC 3.1.1.23
5. Glycerol + Adenosine triphosphate <=> Adenosine diphosphate + Hydrogen Ion + Glycerol 3-phosphate; enzyme: glycerol kinase (NHO1); EC 2.7.1.30
6. Transport: Glycerol 3-phosphate [Cytosol] => Glycerol 3-phosphate [Mitochondrial Inner Membrane]; transporter: glycerol 3-phosphate transporter (?)
7. Glycerol 3-phosphate + an electron-transfer quinone => Glycerone phosphate + electron-transfer quinol; enzyme: glycerol-3-phosphate dehydrogenase (SDP6); EC 1.1.5.3

Linked pathways
diacylglycerol and triacylglycerol biosynthesis via TG(16:0/18:3(6Z,9Z,12Z)/18:1(9Z))

Proteins
glycerol kinase (NHO1, Q9M8L4); acylhydrolase (DSEL, O49523); glycerol 3-phosphate transporter (?, Z0Z000); glycerol-3-phosphate dehydrogenase (SDP6, Q9SS48); diglyceride lipase (?, Z0Z000); triacylglycerol lipase (SDP1, Q9LZA6)

Metabolites
Adenosine diphosphate; Adenosine triphosphate; DG(16:0/18:3(6Z,9Z,12Z)/0:0); Gamma-Linolenic acid; Glycerol; Glycerol 3-phosphate; Glycerone phosphate; Hydrogen Ion; MG(0:0/18:3(6Z,9Z,12Z)/0:0); MG(18:3(6Z,9Z,12Z)/0:0/0:0); Oleic acid; Palmitic acid; TG(16:0/18:3(6Z,9Z,12Z)/18:1(9Z)); Water; an electron-transfer quinone; electron-transfer quinol

References
PMID 22303259, PMID 21477884, PMID 14756771, PMID 12586344, PMID 11130712, PMID 27862469, PMID 11130713